One subsystem of S_typhimurium_LT2 (behzadk/ParaGEM), a genome-scale metabolic model of an organism or community that the file does not name: 3 reactions and 2 genes.
The model file names no subsystems; reactions are grouped by the subsystem or pathway that their identifiers have in BiGG, VMH, KEGG or MetaCyc, so a group may be only a fragment of its pathway.

- D-Fructose 1-phosphate ⇌ Dihydroxyacetone phosphate + D-Glyceraldehyde in the cytosol. D Fructose 1 phosphate D glyceraldehyde 3 phosphate lyase (EC 4.1.2.13), encoded by AAL22918_1.
- H+ [extracellular space] + L-Rhamnose [extracellular space] → H+ [cytosol] + L-Rhamnose [cytosol]. L-rhamnose transport via proton symport, encoded by AAL22890_1.
- Nicotinamide adenine dinucleotide + D-Sorbitol → D-Fructose + H+ + Nicotinamide adenine dinucleotide - reduced in the cytosol. D sorbitol dehydrogenase  D fructose producing (EC 1.1.1.15), no gene assigned.

Subsystem: Fructose and mannose metabolism